MetaCyc:adenosine ribonucleotides de novo biosynthesis in an organism or community that the file does not name
Subsystem of Model Exported from COBRA Toolbox (emilpaulitz/PCM), a genome-scale metabolic model of an organism or community that the file does not name. It holds 5 reactions and 4 genes.

reaction | equation | compartment | EC | gene rule | PMID
IMP_L-Aspartate ligase | Aspartate + Inosine 5-Monophosphate + Guanosine triphosphate + 2.22742 prot_G00663 -> Orthophosphate + 2 H+, proton + adenylo-succinate + Guanosine diphosphate | chloroplast | 6.3.4.4 | ATAre_2_3G52660 | -
N6-(1,2-dicarboxyethyl)AMP AMP-lyase (fumarate-forming) | adenylo-succinate + 1.83415 prot_G00098 -> Adenosine 5-monophosphate + Fumarate | chloroplast | 4.3.2.2 | ATAre_2_1G41260 | -
ATP:AMP phosphotransferase | Adenosine 5-monophosphate + Adenosine 5-triphosphate + 0.0171976 prot_G01286 -> 2 Adenosine 5-diphosphate | chloroplast | 2.7.4.3 | ATAre_2_5G35380 | -
ATP:AMP phosphotransferase (reversible) | 2 Adenosine 5-diphosphate + 0.0171976 prot_G01286 -> Adenosine 5-monophosphate + Adenosine 5-triphosphate | chloroplast | 2.7.4.3 | ATAre_2_5G35380 | -
N6-(1,2-dicarboxyethyl)AMP AMP-lyase (fumarate-forming) | adenylo-succinate + 1.82978 prot_G01145 -> Adenosine 5-monophosphate + Fumarate | chloroplast | 4.3.2.2 | ATAre_2_4G25890 | -